One subsystem of 679190.3 (emmamglass/bacterialvaginosis_interactions), a genome-scale metabolic model of Hoylesella buccalis ATCC 35310: 5 reactions and 1 gene.
The model file names no subsystems; reactions are grouped by the subsystem or pathway that their identifiers have in BiGG, VMH, KEGG or MetaCyc, so a group may be only a fragment of its pathway.
The model names genes by KEGG entries, such as pep:AQ505_11920. These are probably homologs, not this organism's own genes.

1. cholest-5-ene-3beta,7alpha,25-triol:NAD+ 3-oxidoreductase, EC 1.1.1.181
   7alpha,25-Dihydroxycholesterol + NAD ⇌ 7alpha,25-Dihydroxy-4-cholesten-3-one + NADH + H+  (cytosol)
   Genes: pep:AQ505_11920

2. 3beta-hydroxy-delta5-C27-steroid oxidoreductase, EC 1.1.1.181
   7alpha-Hydroxycholesterol + NAD ⇌ 7alpha-Hydroxycholest-4-en-3-one + NADH + H+  (cytosol)
   Genes: pep:AQ505_11920

3. 3beta,7alpha-dihydroxy-5-cholestenoate:NAD+ 3-oxidoreductase, EC 1.1.1.181
   3beta,7alpha-Dihydroxy-5-cholestenoate + NAD ⇌ 7alpha-Hydroxy-3-oxo-4-cholestenoate + NADH + H+  (cytosol)
   Genes: pep:AQ505_11920

4. 7alpha,27-dihydroxycholesterol:NAD+ 3-oxidoreductase, EC 1.1.1.181
   7alpha,27-Dihydroxycholesterol + NAD ⇌ 7alpha,26-Dihydroxy-4-cholesten-3-one + NADH + H+  (cytosol)
   Genes: pep:AQ505_11920

5. (24S)-cholest-5-ene-3beta,7alpha,24-triol:NAD+ 3-oxidoreductase, EC 1.1.1.181
   (24S)-Cholest-5-ene-3beta,7alpha,24-triol + NAD ⇌ 7alpha,24-Dihydroxy-4-cholesten-3-one + NADH + H+  (cytosol)
   Genes: pep:AQ505_11920

Subsystem: Primary bile acid biosynthesis